A KEGG organism pathway
Organism: Enterobacter sp. LU1 (Prokaryotes > Bacteria > Enterobacteria > Enterobacter)
Projected from a reference pathway through KEGG orthologs, so not all of it need apply to this organism.
Only part of this genome's gene assignments is listed here.

Genes:
- secB (FZF21_09220): preprotein translocase subunit SecB [K03071]
- secE (FZF21_08775): preprotein translocase subunit SecE [K03073]
- secF (FZF21_05340): preprotein translocase subunit SecF [K03074]
- secG (FZF21_12955): preprotein translocase subunit SecG [K03075]
- secY (FZF21_12310): preprotein translocase subunit SecY [K03076]
- ffh (FZF21_15965): signal recognition particle subunit SRP54 [K03106; EC 3.6.5.4]
- ftsY (FZF21_11635): fused signal recognition particle receptor [K03110]
- tatA (FZF21_08950): sec-independent protein translocase protein TatA [K03116]
- tatB (FZF21_08945): sec-independent protein translocase protein TatB [K03117]
- tatC (FZF21_08940): sec-independent protein translocase protein TatC [K03118]
- yajC (FZF21_05350): preprotein translocase subunit YajC [K03210]
- yidC (FZF21_10045): YidC/Oxa1 family membrane protein insertase [K03217]
- tatE (FZF21_03750): sec-independent protein translocase protein TatE [K03425]
- tssM (FZF21_13880): type VI secretion system protein ImpL [K11891]
- tssM (FZF21_19765): type VI secretion system protein ImpL [K11891]
- tssJ (FZF21_19750): type VI secretion system protein VasD [K11906]
- tssH (FZF21_19855): type VI secretion system protein VasG [K11907]
- tolC (FZF21_13625): outer membrane protein [K12340]
- secM (FZF21_06325): secretion monitor [K13301]

The pathway described above: Bacterial secretion system - Enterobacter sp. LU1
KEGG pathway entl03070
Class: Environmental Information Processing > Membrane transport

Gram-negative bacteria secrete a wide range of proteins whose functions include biogenesis of organelles, such as pilli and flagella, nutrient acquisition, virulence, and efflux of drugs and other toxins. Six distinct secretion systems have been shown to mediate protein export through the inner and outer membranes of Gram-negative bacteria. These pathways are highly conserved throughout the Gram-negative bacterial species. In Gram-positive bacteria, secreted proteins are commonly translocated across the single membrane by the Sec pathway or the two-arginine (Tat) pathway.
